Phosphatidylcholine Biosynthesis PC(20:4(5Z,8Z,11Z,14Z)/22:5(4Z,7Z,10Z,13Z,16Z)) (SMP0087107, PW088126)

Organism: Rattus norvegicus
Category: Metabolic
Propagated by homology from PW015603

Description:
Phosphatidylcholines (PC) are a class of phospholipids that incorporate a phosphocholine headgroup into a diacylglycerol backbone. They are the most abundant phospholipid in eukaryotic cell membranes and has both structural and signalling roles. In eukaryotes, there exist two phosphatidylcholine biosynthesis pathways: the Kennedy pathway and the methylation pathway. The Kennedy pathway begins with the direct phosphorylation of free choline into phosphocholine followed by conversion into CDP-choline and subsequently phosphatidylcholine. It is the major synthesis route in animals. The methylation pathway involves the 3 successive methylations of phosphatidylethanolamine to form phosphatidylcholine. The first reaction of the Kennedy pathway involves the cytosol-localized enzyme choline/ethanolamine kinase catalyzing the conversion of choline into phosphocholine. Second, choline-phosphate cytidylyltransferase, localized to the endoplasmic reticulum membrane, catalyzes the conversion of phosphocholine to CDP-choline. Last, choline/ethanolaminephosphotransferase catalyzes phosphatidylcholine biosynthesis from CDP-choline. It requires either magnesium or manganese ions as cofactors. A parallel Kennedy pathway forms phosphatidylethanolamine from ethanolamine - the only difference being a different enzyme, ethanolamine-phosphate cytidylyltransferase, catalyzing the second step. Phosphatidylethanolamine is also synthesized from phosphatidylserine in the mitochondrial membrane by phosphatidylserine decarboxylase. Phosphatidylethanolamine funnels into the methylation pathway in which phosphatidylethanolamine N-methyltransferase (PEMT) then catalyzes three sequential N-methylation steps to convert phosphatidylethanolamine to phosphatidylcholine. PEMT uses S-adenosyl-L-methionine as a methyl donor.

Proteins:
Phosphatidylethanolamine N-methyltransferase (Pemt, Q08388); Phosphatidylserine decarboxylase proenzyme, mitochondrial (Pisd, D3ZAW2); Choline-phosphate cytidylyltransferase A (Pcyt1a, P19836); Ethanolamine-phosphate cytidylyltransferase (Pcyt2, O88637); Choline kinase alpha (Chka, Q01134); Cholinephosphotransferase 1 (Chpt1, Q66H21)

Metabolites:
Adenosine diphosphate; Adenosine triphosphate; CDP-Choline; CDP-Ethanolamine; Carbon dioxide; Choline; Cytidine monophosphate; Cytidine triphosphate; DG(20:4(5Z,8Z,11Z,14Z)/22:5(4Z,7Z,10Z,13Z,16Z)/0:0); Ethanolamine; Hydrogen Ion; O-Phosphoethanolamine; PC(20:4(5Z,8Z,11Z,14Z)/22:5(4Z,7Z,10Z,13Z,16Z)); PE(20:4(5Z,8Z,11Z,14Z)/22:5(4Z,7Z,10Z,13Z,16Z)); PE-NMe(20:4(5Z,8Z,11Z,14Z)/22:5(4Z,7Z,10Z,13Z,16Z)); PE-NMe2(20:4(5Z,8Z,11Z,14Z)/22:5(4Z,7Z,10Z,13Z,16Z)); PS(20:4(5Z,8Z,11Z,14Z)/22:5(4Z,7Z,10Z,13Z,16Z)); Phosphorylcholine; Pyrophosphate; S-Adenosylhomocysteine; S-Adenosylmethionine

Reactions:
1. PS(20:4(5Z,8Z,11Z,14Z)/22:5(4Z,7Z,10Z,13Z,16Z)) => PE(20:4(5Z,8Z,11Z,14Z)/22:5(4Z,7Z,10Z,13Z,16Z)) + Carbon dioxide; enzyme: Phosphatidylserine decarboxylase proenzyme, mitochondrial (Pisd)
2. Transport: PE(20:4(5Z,8Z,11Z,14Z)/22:5(4Z,7Z,10Z,13Z,16Z)) [Endoplasmic Reticulum Membrane] => PE(20:4(5Z,8Z,11Z,14Z)/22:5(4Z,7Z,10Z,13Z,16Z)) [Mitochondrial membrane]
3. Transport: PE(20:4(5Z,8Z,11Z,14Z)/22:5(4Z,7Z,10Z,13Z,16Z)) [Mitochondrial Inner Membrane] => PE(20:4(5Z,8Z,11Z,14Z)/22:5(4Z,7Z,10Z,13Z,16Z)) [Mitochondrial membrane]
4. PE(20:4(5Z,8Z,11Z,14Z)/22:5(4Z,7Z,10Z,13Z,16Z)) + S-Adenosylmethionine => S-Adenosylhomocysteine + PE-NMe(20:4(5Z,8Z,11Z,14Z)/22:5(4Z,7Z,10Z,13Z,16Z)); enzyme: Phosphatidylethanolamine N-methyltransferase (Pemt)
5. PE-NMe(20:4(5Z,8Z,11Z,14Z)/22:5(4Z,7Z,10Z,13Z,16Z)) + S-Adenosylmethionine => S-Adenosylhomocysteine + PE-NMe2(20:4(5Z,8Z,11Z,14Z)/22:5(4Z,7Z,10Z,13Z,16Z)); enzyme: Phosphatidylethanolamine N-methyltransferase (Pemt); EC 2.1.1.71
6. PE-NMe2(20:4(5Z,8Z,11Z,14Z)/22:5(4Z,7Z,10Z,13Z,16Z)) + S-Adenosylmethionine => PC(20:4(5Z,8Z,11Z,14Z)/22:5(4Z,7Z,10Z,13Z,16Z)) + S-Adenosylhomocysteine; enzyme: Phosphatidylethanolamine N-methyltransferase (Pemt); EC 2.1.1.71
7. Transport: PC(20:4(5Z,8Z,11Z,14Z)/22:5(4Z,7Z,10Z,13Z,16Z)) [Endoplasmic Reticulum Membrane] => PC(20:4(5Z,8Z,11Z,14Z)/22:5(4Z,7Z,10Z,13Z,16Z)) [Mitochondrial membrane]
8. Ethanolamine + Adenosine triphosphate => Adenosine diphosphate + Hydrogen Ion + O-Phosphoethanolamine; enzyme: Choline/ethanolamine kinase (Chka); EC 2.7.1.82
9. Cytidine triphosphate + O-Phosphoethanolamine => CDP-Ethanolamine + Pyrophosphate; enzyme: Ethanolamine-phosphate cytidylyltransferase (Pcyt2); EC 2.7.7.14
10. CDP-Ethanolamine + DG(20:4(5Z,8Z,11Z,14Z)/22:5(4Z,7Z,10Z,13Z,16Z)/0:0) => Cytidine monophosphate + PE(20:4(5Z,8Z,11Z,14Z)/22:5(4Z,7Z,10Z,13Z,16Z)); enzyme: Cholinephosphotransferase 1 (Chpt1)
11. Choline + Adenosine triphosphate => Adenosine diphosphate + Phosphorylcholine; enzyme: Choline/ethanolamine kinase (Chka)
12. Cytidine triphosphate + Phosphorylcholine => CDP-Choline + Pyrophosphate; enzyme: Choline-phosphate cytidylyltransferase (Pcyt1a); EC 2.7.7.15
13. DG(20:4(5Z,8Z,11Z,14Z)/22:5(4Z,7Z,10Z,13Z,16Z)/0:0) + CDP-Choline => Cytidine monophosphate + PC(20:4(5Z,8Z,11Z,14Z)/22:5(4Z,7Z,10Z,13Z,16Z)) + Hydrogen Ion; enzyme: Cholinephosphotransferase 1 (Chpt1)